# Thiamine metabolism - Francisella tularensis subsp. tularensis TIGB03
KEGG pathway ftg00730
Organism: Francisella tularensis subsp. tularensis TIGB03 (Prokaryotes > Bacteria > other Gammaproteobacteria > Francisella)
Derived from the reference map by orthology, which does not show that the pathway is active here.
Class: Metabolism > Metabolism of cofactors and vitamins

Reactions
* Thiamin monophosphate => Thiamine. Thiamin monophosphate + H2O <=> Thiamine + Orthophosphate (R02135, EC 3.1.3.100). Catalysed by ribosome biogenesis GTPase / thiamine phosphate phosphatase: FTU_0534.
* Thiamine => Thiamin diphosphate. ATP + Thiamine <=> AMP + Thiamin diphosphate (R00619, EC 2.7.6.2). Catalysed by thiamine pyrophosphokinase: FTU_1342.
* Thiamin diphosphate => Thiamin monophosphate. Thiamin diphosphate + H2O <=> Thiamin monophosphate + Orthophosphate (R00615, EC 3.6.1.-). Catalysed by ribosome biogenesis GTPase / thiamine phosphate phosphatase: FTU_0534.
* Thiamin diphosphate => Thiamin triphosphate. Thiamin diphosphate + ADP <=> Thiamin triphosphate + AMP (R11319, EC 2.7.4.3). Catalysed by adenylate kinase: adk (FTU_1194).
* D-Glyceraldehyde 3-phosphate + Pyruvate => 1-Deoxy-D-xylulose 5-phosphate. Pyruvate + D-Glyceraldehyde 3-phosphate <=> 1-Deoxy-D-xylulose 5-phosphate + CO2 (R05636, EC 2.2.1.7). Catalysed by 1-deoxy-D-xylulose-5-phosphate synthase: dxs (FTU_1058).
* [Enzyme]-cysteine + L-Cysteine => [Enzyme]-S-sulfanylcysteine. [Enzyme]-cysteine + L-Cysteine <=> [Enzyme]-S-sulfanylcysteine + L-Alanine (R07460, EC 2.8.1.7). Catalysed by cysteine desulfurase: iscS (FTU_1258).
